# Ribosome - Dysgonomonas sp. HDW5B
KEGG pathway dyh03010
Organism: Dysgonomonas sp. HDW5B (Prokaryotes > Bacteria > Bacteroidota > Dysgonomonas)
The steps and any description are KEGG's general ones. This genome's genes are matched to them by orthology.
Only part of this genome's gene assignments is listed here.
Class: Genetic Information Processing > Translation

Genes:
* G7051_05185: 50S ribosomal protein L10 [K02864]
* rplK (G7051_05175): large subunit ribosomal protein L11 [K02867]
* rplM (G7051_03780): 50S ribosomal protein L13 [K02871]
* rplN (G7051_09740): large subunit ribosomal protein L14 [K02874]
* rplO (G7051_09785): large subunit ribosomal protein L15 [K02876]
* rplP (G7051_09725): large subunit ribosomal protein L16 [K02878]
* rplQ (G7051_09830): large subunit ribosomal protein L17 [K02879]
* rplB (G7051_09705): large subunit ribosomal protein L2 [K02886]
* rplT (G7051_08335): large subunit ribosomal protein L20 [K02887]
* rplU (G7051_17075): large subunit ribosomal protein L21 [K02888]
* rplV (G7051_09715): large subunit ribosomal protein L22 [K02890]
* rplW (G7051_09700): large subunit ribosomal protein L23 [K02892]
* rplX (G7051_09745): large subunit ribosomal protein L24 [K02895]
* rpmA (G7051_17070): large subunit ribosomal protein L27 [K02899]
* rpmC (G7051_09730): large subunit ribosomal protein L29 [K02904]
* rplC (G7051_09690): large subunit ribosomal protein L3 [K02906]
* rpmD (G7051_09780): large subunit ribosomal protein L30 [K02907]
* rpmF (G7051_01370): large subunit ribosomal protein L32 [K02911]
* rpmG (G7051_02975): large subunit ribosomal protein L33 [K02913]
* rpmH (G7051_09945): large subunit ribosomal protein L34 [K02914]
* rpmI (G7051_08340): large subunit ribosomal protein L35 [K02916]
* rpmJ (G7051_09805): large subunit ribosomal protein L36 [K02919]
* rplD (G7051_09695): large subunit ribosomal protein L4 [K02926]
* rplE (G7051_09750): large subunit ribosomal protein L5 [K02931]
* rplL (G7051_05190): large subunit ribosomal protein L7/L12 [K02935]
* rpsA (G7051_15060): small subunit ribosomal protein S1 [K02945]
* rpsK (G7051_09815): small subunit ribosomal protein S11 [K02948]
* rpsM (G7051_09810): small subunit ribosomal protein S13 [K02952]
* rpsN (G7051_09755): small subunit ribosomal protein S14 [K02954]
* rpsO (G7051_06870): small subunit ribosomal protein S15 [K02956]
* rpsQ (G7051_09735): small subunit ribosomal protein S17 [K02961]
* rpsR (G7051_10740): small subunit ribosomal protein S18 [K02963]
* rpsS (G7051_09710): small subunit ribosomal protein S19 [K02965]
* rpsB (G7051_03770): small subunit ribosomal protein S2 [K02967]
* rpsC (G7051_09720): small subunit ribosomal protein S3 [K02982]
* rpsD (G7051_09820): small subunit ribosomal protein S4 [K02986]
* rpsE (G7051_09775): small subunit ribosomal protein S5 [K02988]
* rpsG (G7051_09675): small subunit ribosomal protein S7 [K02992]
* rpsH (G7051_09760): small subunit ribosomal protein S8 [K02994]
* rpsI (G7051_03775): small subunit ribosomal protein S9 [K02996]
